One subsystem of Bifidobacterium_pseudolongum (ChildrenGutMicrobialGEMs), a genome-scale metabolic model of Bifidobacterium pseudolongum: 3 reactions.

1. L-Leucine:2-oxoglutarate aminotransferase, EC 2.6.1.42
   2-Oxoglutarate + L-Leucine <=> L-Glutamate + 4MOP  (cyrosol)

2. L-Isoleucine:2-oxoglutarate aminotransferase, EC 2.6.1.42
   2-Oxoglutarate + L-Isoleucine <=> L-Glutamate + 3MOP  (cyrosol)

3. L-Valine:2-oxoglutarate aminotransferase, EC 2.6.1.42
   L-Valine + 2-Oxoglutarate <=> 3-Methyl-2-oxobutanoate + L-Glutamate  (cyrosol)

Subsystem: Valine, leucine and isoleucine degradation